# Metabolic pathways - Paraperibacillus marinus (part 3 of 4)
KEGG pathway pmaf01100
Organism: Paraperibacillus marinus (Prokaryotes > Bacteria > Bacilli > Paraperibacillus)
The steps and any description are KEGG's general ones. This genome's genes are matched to them by orthology.
Only part of this genome's gene assignments is listed here.

NAD biosynthesis, aspartate => quinolinate => NAD (module M00115, partly present):
4) Nicotinate D-ribonucleotide <=> Deamino-NAD+. Reaction R03005.
5) Deamino-NAD+ <=> NAD+. Reaction R00189 (nadE), as in step 9 of module M00912.

Phenylalanine biosynthesis, chorismate => phenylpyruvate => phenylalanine (module M00024, partly present):
1) Chorismate <=> Prephenate (R01715, EC 5.4.99.5). Catalysed by chorismate mutase: aroH (V1498_07990).
2) Prephenate <=> Phenylpyruvate. Prephenate <=> Phenylpyruvate + H2O + CO2 (R01373, EC 4.2.1.51). Catalysed by prephenate dehydratase: pheA (V1498_05850).
3) Phenylpyruvate <=> L-Phenylalanine. L-Phenylalanine + 2-Oxoglutarate <=> Phenylpyruvate + L-Glutamate (R00694, EC 2.6.1.9). Catalysed by histidinol-phosphate aminotransferase: hisC.

Urea cycle (module M00029, partly present):
1) Ammonia <=> Carbamoyl phosphate. Reaction R00149.
2) Carbamoyl phosphate + L-Ornithine <=> L-Citrulline. Carbamoyl phosphate + L-Ornithine <=> Orthophosphate + L-Citrulline (R01398, EC 2.1.3.3). Catalysed by ornithine carbamoyltransferase: argF (V1498_16445).
3) L-Citrulline + L-Aspartate <=> N-(L-Arginino)succinate. Reaction R01954.
4) N-(L-Arginino)succinate <=> L-Arginine + Fumarate. N-(L-Arginino)succinate <=> Fumarate + L-Arginine (R01086, EC 4.3.2.1). Catalysed by argininosuccinate lyase: argH (V1498_05055).
5) L-Arginine <=> L-Ornithine + Urea. L-Arginine + H2O <=> L-Ornithine + Urea (R00551, EC 3.5.3.1). Catalysed by arginase: rocF (V1498_00950).

Pyrimidine ribonucleotide biosynthesis, UMP => UDP/UTP,CDP/CTP (module M00052, partly present):
1) UMP <=> UDP. ATP + UMP <=> ADP + UDP (R00158, EC 2.7.4.22). Catalysed by uridylate kinase: pyrH (V1498_14190).
2) UDP <=> UTP. ATP + UDP <=> ADP + UTP (R00156, EC 2.7.4.6). Catalysed by nucleoside-diphosphate kinase: ndk.
3) UTP <=> CTP. Reaction R00571 or R00573.
4) CTP <=> CDP. ATP + CDP <=> ADP + CTP (R00570, EC 2.7.4.6). Catalysed by nucleoside-diphosphate kinase: ndk.

Polyamine biosynthesis, arginine => agmatine => putrescine => spermidine (module M00133, partly present):
1) L-Arginine <=> Agmatine. Reaction R00566.
2) Agmatine <=> Putrescine. Agmatine + H2O <=> Putrescine + Urea (R01157, EC 3.5.3.11). Catalysed by agmatinase: speB (V1498_21275).
3) New starting compound: S-Adenosyl-L-methionine <=> S-Adenosylmethioninamine. S-Adenosyl-L-methionine + H+ <=> S-Adenosylmethioninamine + CO2 (R00178, EC 4.1.1.50). Catalysed by S-adenosylmethionine decarboxylase: speD (V1498_05210), speD (V1498_10640).
4) S-Adenosylmethioninamine + Putrescine <=> Spermidine. S-Adenosylmethioninamine + Putrescine <=> 5'-Methylthioadenosine + Spermidine (R01920, EC 2.5.1.16). Catalysed by spermidine synthase: speE (V1498_21280).

C1-unit interconversion, prokaryotes (module M00140, partly present):
1) Tetrahydrofolate <=> 5,10-Methylenetetrahydrofolate. 5,10-Methylenetetrahydrofolate + Glycine + H2O <=> Tetrahydrofolate + L-Serine (R00945, EC 2.1.2.1). Catalysed by glycine hydroxymethyltransferase: glyA (V1498_21100).
2) 5,10-Methylenetetrahydrofolate <=> 5,10-Methenyltetrahydrofolate. 5,10-Methylenetetrahydrofolate + NADP+ <=> 5,10-Methenyltetrahydrofolate + NADPH (R01220, EC 1.5.1.5). Catalysed by methylenetetrahydrofolate dehydrogenase (NADP+) / methenyltetrahydrofolate cyclohydrolase: folD (V1498_07185).
3) 5,10-Methenyltetrahydrofolate <=> 10-Formyltetrahydrofolate. 5,10-Methenyltetrahydrofolate + H2O <=> 10-Formyltetrahydrofolate + H+ (R01655, EC 3.5.4.9). Catalysed by methylenetetrahydrofolate dehydrogenase (NADP+) / methenyltetrahydrofolate cyclohydrolase: folD.
4) 10-Formyltetrahydrofolate <=> Tetrahydrofolate. Reaction R00943.

Isoleucine biosynthesis, pyruvate => 2-oxobutanoate (module M00535, partly present):
1) Pyruvate <=> (R)-2-Methylmalate. Reaction R07399.
2) (R)-2-Methylmalate <=> 2-Methylmaleate. (R)-2-Methylmalate <=> 2-Methylmaleate + H2O (R03896, EC 4.2.1.35). Catalysed by 3-isopropylmalate/(R)-2-methylmalate dehydratase large subunit: leuC; 3-isopropylmalate/(R)-2-methylmalate dehydratase small subunit: leuD.
3) 2-Methylmaleate <=> D-erythro-3-Methylmalate. 2-Methylmaleate + H2O <=> D-erythro-3-Methylmalate (R03898, EC 4.2.1.35). Catalysed by 3-isopropylmalate/(R)-2-methylmalate dehydratase large subunit: leuC; 3-isopropylmalate/(R)-2-methylmalate dehydratase small subunit: leuD.
4) D-erythro-3-Methylmalate <=> 2-Oxobutanoate. 2-Oxobutanoate + CO2 + NADH + H+ <=> D-erythro-3-Methylmalate + NAD+ (R00994, EC 1.1.1.85). Catalysed by 3-isopropylmalate dehydrogenase: leuB.

Serine biosynthesis, glycerate-3P => serine (module M00020, partly present):
1) 3-Phospho-D-glycerate <=> 3-Phosphonooxypyruvate. 3-Phospho-D-glycerate + NAD+ <=> 3-Phosphonooxypyruvate + NADH + H+ (R01513, EC 1.1.1.95). Catalysed by D-3-phosphoglycerate dehydrogenase / 2-oxoglutarate reductase: serA (V1498_07780).
2) 3-Phosphonooxypyruvate <=> O-Phospho-L-serine. O-Phospho-L-serine + 2-Oxoglutarate <=> 3-Phosphonooxypyruvate + L-Glutamate (R04173, EC 2.6.1.52). Catalysed by phosphoserine aminotransferase: serC (V1498_16785).
3) O-Phospho-L-serine <=> L-Serine. Reaction R00582.

Lipoic acid biosynthesis, plants and bacteria, octanoyl-ACP => dihydrolipoyl-E2/H (module M00881, partly present):
1) Octanoyl-[acp] <=> [Lipoyl-carrier protein E2]-N6-octanoyl-L-lysine. Reaction R12427.
2) [Lipoyl-carrier protein E2]-N6-octanoyl-L-lysine <=> Enzyme N6-(dihydrolipoyl)lysine. [Lipoyl-carrier protein E2]-N6-octanoyl-L-lysine + [Fe-S] cluster scaffold protein carrying a [4Fe-4S]2+ cluster + 2 S-Adenosyl-L-methionine + 2 Reduced [2Fe-2S] ferredoxin + 8 H+ <=> Enzyme N6-(dihydrolipoyl)lysine + [Fe-S] cluster scaffold protein + 2 Hydrogen sulfide + 4 Fe2+ + 2 L-Methionine + 2 5'-Deoxyadenosine + 2 Oxidized [2Fe-2S] ferredoxin (R12423, EC 2.8.1.8). Catalysed by lipoyl synthase: lipA (V1498_21405).
3) From the substrate of step 1: Octanoyl-[acp] <=> [Glycine cleavage system H]-N6-octanoyl-L-lysine. Reaction R12428.
4) [Glycine cleavage system H]-N6-octanoyl-L-lysine <=> Dihydrolipoylprotein. [Glycine cleavage system H]-N6-octanoyl-L-lysine + [Fe-S] cluster scaffold protein carrying a [4Fe-4S]2+ cluster + 2 S-Adenosyl-L-methionine + 2 Reduced [2Fe-2S] ferredoxin + 8 H+ <=> Dihydrolipoylprotein + [Fe-S] cluster scaffold protein + 2 Hydrogen sulfide + 4 Fe2+ + 2 L-Methionine + 2 5'-Deoxyadenosine + 2 Oxidized [2Fe-2S] ferredoxin (R12424, EC 2.8.1.8). Catalysed by lipoyl synthase: lipA.

Further reactions:
  Palmitoyl-CoA <=> trans-Hexadec-2-enoyl-CoA. Palmitoyl-CoA + FAD <=> trans-Hexadec-2-enoyl-CoA + FADH2 (R01279, EC 1.3.8.7). Catalysed by acyl-CoA dehydrogenase: V1498_18605.
  Tetradecanoyl-CoA <=> trans-Tetradec-2-enoyl-CoA. Tetradecanoyl-CoA + FAD <=> trans-Tetradec-2-enoyl-CoA + FADH2 (R03990, EC 1.3.8.7). Catalysed by acyl-CoA dehydrogenase: V1498_18605.
  Lauroyl-CoA <=> 2-trans-Dodecenoyl-CoA. Lauroyl-CoA + FAD <=> 2-trans-Dodecenoyl-CoA + FADH2 (R03857, EC 1.3.8.7). Catalysed by acyl-CoA dehydrogenase: V1498_18605.
  Decanoyl-CoA <=> trans-Dec-2-enoyl-CoA. Decanoyl-CoA + FAD <=> trans-Dec-2-enoyl-CoA + FADH2 (R04754, EC 1.3.8.7). Catalysed by acyl-CoA dehydrogenase: V1498_18605.
  Octanoyl-CoA <=> trans-Oct-2-enoyl-CoA. Octanoyl-CoA + FAD <=> trans-Oct-2-enoyl-CoA + FADH2 (R03777, EC 1.3.8.7). Catalysed by acyl-CoA dehydrogenase: V1498_18605.
  Hexanoyl-CoA <=> trans-Hex-2-enoyl-CoA. Hexanoyl-CoA + FAD <=> trans-Hex-2-enoyl-CoA + FADH2 (R04751, EC 1.3.8.7). Catalysed by acyl-CoA dehydrogenase: V1498_18605.
  3-Oxohexanoyl-CoA <=> Butanoyl-CoA + Acetyl-CoA. Acetyl-CoA + Butanoyl-CoA <=> CoA + 3-Oxohexanoyl-CoA (R01177, EC 2.3.1.9). Catalysed by acetyl-CoA C-acetyltransferase: V1498_21245.
  Butanoyl-CoA <=> Crotonoyl-CoA. Butanoyl-CoA + FAD <=> FADH2 + Crotonoyl-CoA (R01175, EC 1.3.8.7). Catalysed by acyl-CoA dehydrogenase: V1498_18605.
  Crotonoyl-CoA <=> (S)-3-Hydroxybutanoyl-CoA. (S)-3-Hydroxybutanoyl-CoA <=> Crotonoyl-CoA + H2O (R03026, EC 4.2.1.150). Catalysed by short-chain-enoyl-CoA hydratase: V1498_01835.
  Acetoacetyl-CoA <=> Acetyl-CoA. 2 Acetyl-CoA <=> CoA + Acetoacetyl-CoA (R00238, EC 2.3.1.9). Catalysed by acetyl-CoA C-acetyltransferase: V1498_21245.
  Acetyl-CoA <=> Malonyl-CoA. ATP + Acetyl-CoA + HCO3- <=> ADP + Orthophosphate + Malonyl-CoA (R00742, EC 6.4.1.2). Catalysed by acetyl-CoA carboxylase carboxyl transferase subunit beta: accD (V1498_05125).
  Catechol <=> 2-Hydroxymuconate semialdehyde. Catechol + Oxygen <=> 2-Hydroxymuconate semialdehyde (R00816, EC 1.13.11.2). Catalysed by catechol 2,3-dioxygenase: V1498_12175.
  4-Methylcatechol <=> 2-Hydroxy-5-methyl-cis,cis-muconic semialdehyde. 4-Methylcatechol + Oxygen <=> 2-Hydroxy-5-methyl-cis,cis-muconic semialdehyde (R05295, EC 1.13.11.2). Catalysed by catechol 2,3-dioxygenase: V1498_12175.
  L-Methionine <=> S-Adenosyl-L-methionine. Orthophosphate + Diphosphate + S-Adenosyl-L-methionine <=> ATP + L-Methionine + H2O (R00177, EC 2.5.1.6). Catalysed by S-adenosylmethionine synthetase: metK (V1498_04575).
  5-Methylthio-D-ribose <=> S-Methyl-5-thio-D-ribose 1-phosphate. ATP + 5-Methylthio-D-ribose <=> ADP + S-Methyl-5-thio-D-ribose 1-phosphate (R04143, EC 2.7.1.100). Catalysed by 5-methylthioribose kinase: mtnK (V1498_15560).
  S-Methyl-5-thio-D-ribose 1-phosphate <=> S-Methyl-5-thio-D-ribulose 1-phosphate (R04420, EC 5.3.1.23). Catalysed by methylthioribose-1-phosphate isomerase: mtnA (V1498_15565).
  2,3-Diketo-5-methylthiopentyl-1-phosphate <=> 2-Hydroxy-3-keto-5-methylthiopentenyl-1-phosphate (R07393, EC 5.3.2.5). Catalysed by 2,3-diketo-5-methylthiopentyl-1-phosphate enolase: mtnW (V1498_15545).
  Uroporphyrinogen III <=> Precorrin 2. 2 S-Adenosyl-L-methionine + Uroporphyrinogen III <=> 2 S-Adenosyl-L-homocysteine + Precorrin 2 (R03194, EC 2.1.1.107). Catalysed by uroporphyrin-III C-methyltransferase: cobA (V1498_04105).
  CTP + D-Ribitol 5-phosphate <=> CDP-ribitol. CTP + D-Ribitol 5-phosphate <=> Diphosphate + CDP-ribitol (R02921, EC 2.7.7.40). Catalysed by D-ribitol-5-phosphate cytidylyltransferase: V1498_20165.
  Isochorismate <=> 2-Succinyl-5-enolpyruvyl-6-hydroxy-3-cyclohexene-1-carboxylate. Isochorismate + 2-Oxoglutarate <=> 2-Succinyl-5-enolpyruvyl-6-hydroxy-3-cyclohexene-1-carboxylate + CO2 (R08165, EC 2.2.1.9). Catalysed by 2-succinyl-5-enolpyruvyl-6-hydroxy-3-cyclohexene-1-carboxylate synthase: menD (V1498_04480).
  (1R,6R)-6-Hydroxy-2-succinylcyclohexa-2,4-diene-1-carboxylate <=> 2-Succinylbenzoate. 2-Succinylbenzoate + H2O <=> (1R,6R)-6-Hydroxy-2-succinylcyclohexa-2,4-diene-1-carboxylate (R04031, EC 4.2.1.113). Catalysed by o-succinylbenzoate synthase: menC (V1498_03480), menC (V1498_04500).
  2-Succinylbenzoyl-CoA <=> 1,4-Dihydroxy-2-naphthoyl-CoA. 2-Succinylbenzoyl-CoA <=> 1,4-Dihydroxy-2-naphthoyl-CoA + H2O (R07263, EC 4.1.3.36). Catalysed by naphthoate synthase: menB (V1498_04490).
  1,4-Dihydroxy-2-naphthoyl-CoA <=> 1,4-Dihydroxy-2-naphthoate. 1,4-Dihydroxy-2-naphthoyl-CoA + H2O <=> 1,4-Dihydroxy-2-naphthoate + CoA (R07262, EC 3.1.2.28). Catalysed by 1,4-dihydroxy-2-naphthoyl-CoA hydrolase: V1498_17950.
  Glycolate + Oxygen <=> Glyoxylate + Hydrogen peroxide (R00475, EC 1.1.3.15). Catalysed by glycolate dehydrogenase FAD-linked subunit: glcD (V1498_15645).
  Glycine <=> Ammonia. Glycine + Tetrahydrofolate + NAD+ <=> 5,10-Methylenetetrahydrofolate + Ammonia + CO2 + NADH + H+ (R01221, EC 1.4.1.27). Catalysed by glycine cleavage system P protein (glycine dehydrogenase) subunit 1: gcvPA (V1498_07025); glycine cleavage system T protein (aminomethyltransferase): gcvT (V1498_07020); glycine cleavage system H protein: gcvH (V1498_18270).
  Malonyl-[acp] methyl ester <=> 3-Ketoglutaryl-[acp] methyl ester. Malonyl-[acp] methyl ester + Malonyl-[acyl-carrier protein] <=> 3-Ketoglutaryl-[acp] methyl ester + CO2 + Acyl-carrier protein (R10115, EC 2.3.1.179). Catalysed by 3-oxoacyl-[acyl-carrier-protein] synthase II: fabF.
  Enoylglutaryl-[acp] methyl ester <=> Glutaryl-[acp] methyl ester. Enoylglutaryl-[acp] methyl ester + NADPH + H+ <=> Glutaryl-[acp] methyl ester + NADP+ (R10118, EC 1.3.1.10). Catalysed by enoyl-[acyl-carrier protein] reductase I: fabI.
  Glutaryl-[acp] methyl ester <=> 3-Ketopimeloyl-[acp] methyl ester. Glutaryl-[acp] methyl ester + Malonyl-[acyl-carrier protein] <=> 3-Ketopimeloyl-[acp] methyl ester + CO2 + Acyl-carrier protein (R10119, EC 2.3.1.179). Catalysed by 3-oxoacyl-[acyl-carrier-protein] synthase II: fabF.
  Enoylpimeloyl-[acp] methyl ester <=> Pimeloyl-[acyl-carrier protein] methyl ester. Enoylpimeloyl-[acp] methyl ester + NADPH + H+ <=> Pimeloyl-[acyl-carrier protein] methyl ester + NADP+ (R10122, EC 1.3.1.10). Catalysed by enoyl-[acyl-carrier protein] reductase I: fabI.
  Guanosine <=> alpha-D-Ribose 1-phosphate. Guanosine + Orthophosphate <=> Guanine + alpha-D-Ribose 1-phosphate (R02147, EC 2.4.2.1). Catalysed by purine-nucleoside phosphorylase: deoD (V1498_08585).
  2,5-Diamino-6-(5-phospho-D-ribosylamino)pyrimidin-4(3H)-one <=> 5-Amino-6-(5'-phosphoribosylamino)uracil. 2,5-Diamino-6-(5-phospho-D-ribosylamino)pyrimidin-4(3H)-one + H2O <=> 5-Amino-6-(5'-phosphoribosylamino)uracil + Ammonia (R03459, EC 3.5.4.26). Catalysed by diaminohydroxyphosphoribosylaminopyrimidine deaminase / 5-amino-6-(5-phosphoribosylamino)uracil reductase: ribD (V1498_09910).
  5-Amino-6-(5'-phosphoribosylamino)uracil <=> 5-Amino-6-(5'-phospho-D-ribitylamino)uracil. 5-Amino-6-(5'-phospho-D-ribitylamino)uracil + NADP+ <=> 5-Amino-6-(5'-phosphoribosylamino)uracil + NADPH + H+ (R03458, EC 1.1.1.193). Catalysed by diaminohydroxyphosphoribosylaminopyrimidine deaminase / 5-amino-6-(5-phosphoribosylamino)uracil reductase: ribD.
  5-Amino-6-(1-D-ribitylamino)uracil + L-3,4-Dihydroxybutan-2-one 4-phosphate <=> 6,7-Dimethyl-8-(D-ribityl)lumazine. 5-Amino-6-(1-D-ribitylamino)uracil + L-3,4-Dihydroxybutan-2-one 4-phosphate <=> 6,7-Dimethyl-8-(D-ribityl)lumazine + 2 H2O + Orthophosphate (R04457, EC 2.5.1.78). Catalysed by 6,7-dimethyl-8-ribityllumazine synthase: ribE (V1498_03820).
  6,7-Dimethyl-8-(D-ribityl)lumazine <=> Riboflavin. 2 6,7-Dimethyl-8-(D-ribityl)lumazine <=> Riboflavin + 5-Amino-6-(1-D-ribitylamino)uracil (R00066, EC 2.5.1.9). Catalysed by riboflavin synthase: ribE (V1498_03810).
  Adenylyl-[sulfur-carrier protein] <=> Thiocarboxy-[sulfur-carrier protein]. [Enzyme]-S-sulfanylcysteine + Adenylyl-[sulfur-carrier protein] + Reduced acceptor <=> AMP + Thiocarboxy-[sulfur-carrier protein] + [Enzyme]-cysteine + Acceptor (R07461, EC 2.8.1.4). Catalysed by tRNA uracil 4-sulfurtransferase: thiI (V1498_04960).
  4-Amino-5-hydroxymethyl-2-methylpyrimidine diphosphate + 2-(2-Carboxy-4-methylthiazol-5-yl)ethyl phosphate <=> Thiamin monophosphate. 4-Amino-5-hydroxymethyl-2-methylpyrimidine diphosphate + 2-(2-Carboxy-4-methylthiazol-5-yl)ethyl phosphate <=> Thiamin monophosphate + Diphosphate + CO2 (R10712, EC 2.5.1.3). Catalysed by thiamine-phosphate pyrophosphorylase: thiE.
  UDP-glucose <=> UDP-glucuronate. UDP-glucose + H2O + 2 NAD+ <=> UDP-glucuronate + 2 NADH + 2 H+ (R00286, EC 1.1.1.22). Catalysed by UDPglucose 6-dehydrogenase: tuaD (V1498_15615).
  N-Succinyl-LL-2,6-diaminoheptanedioate <=> LL-2,6-Diaminoheptanedioate. N-Succinyl-LL-2,6-diaminoheptanedioate + H2O <=> Succinate + LL-2,6-Diaminoheptanedioate (R02734, EC 3.5.1.18). Catalysed by succinyl-diaminopimelate desuccinylase: pepV (V1498_03515), pepV (V1498_04715).
  Phenylacetyl-CoA <=> 2-(1,2-Epoxy-1,2-dihydrophenyl)acetyl-CoA. Phenylacetyl-CoA + Oxygen + NADPH + H+ <=> 2-(1,2-Epoxy-1,2-dihydrophenyl)acetyl-CoA + H2O + NADP+ (R09838, EC 1.14.13.149). Catalysed by ring-1,2-phenylacetyl-CoA epoxidase subunit PaaA: paaA (V1498_01790); ring-1,2-phenylacetyl-CoA epoxidase subunit PaaB: paaB (V1498_01795); ring-1,2-phenylacetyl-CoA epoxidase subunit PaaC: paaC (V1498_01800); ring-1,2-phenylacetyl-CoA epoxidase subunit PaaD: paaD (V1498_01805).
  4-Methyl-2-oxopentanoate + Thiamin diphosphate <=> 3-Methyl-1-hydroxybutyl-ThPP + CO2 (R07601, EC 1.2.4.4). Catalysed by 2-oxoisovalerate dehydrogenase E1 component subunit alpha: V1498_07280.
  3-Methyl-1-hydroxybutyl-ThPP + Enzyme N6-(lipoyl)lysine <=> [Dihydrolipoyllysine-residue (2-methylpropanoyl)transferase] S-(3-methylbutanoyl)dihydrolipoyllysine + Thiamin diphosphate (R07602, EC 1.2.4.4). Catalysed by 2-oxoisovalerate dehydrogenase E1 component subunit alpha: V1498_07280.
  3-Methylbutanoyl-CoA <=> 3-Methylcrotonyl-CoA. 3-Methylbutanoyl-CoA + FAD <=> 3-Methylcrotonyl-CoA + FADH2 (R04095, EC 1.3.8.7). Catalysed by acyl-CoA dehydrogenase: V1498_18605.
  N-Acetyl-L-glutamate <=> N-Acetyl-L-glutamate 5-phosphate. ATP + N-Acetyl-L-glutamate <=> ADP + N-Acetyl-L-glutamate 5-phosphate (R02649, EC 2.7.2.8). Catalysed by acetylglutamate kinase: argB (V1498_16465).
  N-Acetyl-L-glutamate 5-phosphate <=> N-Acetyl-L-glutamate 5-semialdehyde. N-Acetyl-L-glutamate 5-semialdehyde + Orthophosphate + NADP+ <=> N-Acetyl-L-glutamate 5-phosphate + NADPH + H+ (R03443, EC 1.2.1.38). Catalysed by N-acetyl-gamma-glutamyl-phosphate reductase: argC (V1498_16475).
  Indoleglycerol phosphate <=> Indole. Indoleglycerol phosphate <=> Indole + D-Glyceraldehyde 3-phosphate (R02340, EC 4.2.1.20). Catalysed by tryptophan synthase alpha chain: trpA (V1498_09360).
  Acetyl phosphate <=> Acetyl-CoA. Acetyl-CoA + Orthophosphate <=> CoA + Acetyl phosphate (R00230, EC 2.3.1.8). Catalysed by phosphate acetyltransferase: pta (V1498_21325).
  Acetate <=> Acetyl-CoA. ATP + Acetate + CoA <=> AMP + Diphosphate + Acetyl-CoA (R00235, EC 6.2.1.1). Catalysed by acetyl-CoA synthetase: V1498_11095.
  2-Oxo-3-hydroxy-4-phosphobutanoate <=> O-Phospho-4-hydroxy-L-threonine. O-Phospho-4-hydroxy-L-threonine + 2-Oxoglutarate <=> 2-Oxo-3-hydroxy-4-phosphobutanoate + L-Glutamate (R05085, EC 2.6.1.52). Catalysed by phosphoserine aminotransferase: serC.
  Inosine <=> Hypoxanthine. Inosine + Orthophosphate <=> Hypoxanthine + alpha-D-Ribose 1-phosphate (R01863, EC 2.4.2.1). Catalysed by purine-nucleoside phosphorylase: deoD.
  Thiamin monophosphate <=> Thiamine. Thiamin monophosphate + H2O <=> Thiamine + Orthophosphate (R02135, EC 3.1.3.1, 3.1.3.100). Catalysed by alkaline phosphatase: V1498_20835; ribosome biogenesis GTPase / thiamine phosphate phosphatase: rsgA (V1498_08515), rsgA (V1498_14605).
  Thiamine <=> Thiamin diphosphate. ATP + Thiamine <=> AMP + Thiamin diphosphate (R00619, EC 2.7.6.2). Catalysed by thiamine pyrophosphokinase: V1498_14595.
  Carbamoyl phosphate <=> N-Carbamoyl-L-aspartate. Carbamoyl phosphate + L-Aspartate <=> Orthophosphate + N-Carbamoyl-L-aspartate (R01397, EC 2.1.3.2). Catalysed by aspartate carbamoyltransferase catalytic subunit: pyrB (V1498_10245).
  N-Carbamoyl-L-aspartate <=> (S)-Dihydroorotate. (S)-Dihydroorotate + H2O <=> N-Carbamoyl-L-aspartate (R01993, EC 3.5.2.3). Catalysed by dihydroorotase: V1498_14710.
  (S)-Dihydroorotate <=> Orotate. (S)-Dihydroorotate + NAD+ <=> Orotate + H+ + NADH (R01869, EC 1.3.1.14). Catalysed by dihydroorotate dehydrogenase electron transfer subunit: V1498_14695.
  Orotate + 5-Phospho-alpha-D-ribose 1-diphosphate <=> Orotidine 5'-phosphate. Orotidine 5'-phosphate + Diphosphate <=> Orotate + 5-Phospho-alpha-D-ribose 1-diphosphate (R01870, EC 2.4.2.10). Catalysed by orotate phosphoribosyltransferase: pyrE (V1498_14680).
  Orotidine 5'-phosphate <=> UMP. Orotidine 5'-phosphate <=> UMP + CO2 (R00965, EC 4.1.1.23). Catalysed by orotidine-5'-phosphate decarboxylase: pyrF (V1498_14685).
  L-Threonine <=> 2-Oxobutanoate. L-Threonine <=> 2-Oxobutanoate + Ammonia (R00996, EC 4.3.1.19). Catalysed by threonine dehydratase: ilvA (V1498_08465).
  7,8-Dihydroneopterin 3'-triphosphate <=> 6-Pyruvoyltetrahydropterin. 7,8-Dihydroneopterin 3'-triphosphate <=> 6-Pyruvoyltetrahydropterin + Triphosphate (R04286, EC 4.2.3.12). Catalysed by 6-pyruvoyltetrahydropterin/6-carboxytetrahydropterin synthase: queD.
  Ammonia <=> L-Glutamine. ATP + L-Glutamate + Ammonia <=> ADP + Orthophosphate + L-Glutamine (R00253, EC 6.3.1.2). Catalysed by glutamine synthetase: glnA (V1498_13750).
  Indoleglycerol phosphate <=> L-Tryptophan. L-Serine + Indoleglycerol phosphate <=> L-Tryptophan + D-Glyceraldehyde 3-phosphate + H2O (R02722, EC 4.2.1.20). Catalysed by tryptophan synthase alpha chain: trpA.
  (2R)-3-Sulfolactate <=> 3-Sulfopyruvate. (2R)-3-Sulfolactate + NAD+ <=> 3-Sulfopyruvate + NADH + H+ (R07136, EC 1.1.1.37). Catalysed by malate dehydrogenase: mdh.
  L-Tyrosine <=> 3-(4-Hydroxyphenyl)pyruvate. L-Tyrosine + 2-Oxoglutarate <=> 3-(4-Hydroxyphenyl)pyruvate + L-Glutamate (R00734, EC 2.6.1.9). Catalysed by histidinol-phosphate aminotransferase: hisC.
  GTP <=> (8S)-3',8-Cyclo-7,8-dihydroguanosine 5'-triphosphate. GTP + S-Adenosyl-L-methionine + Reduced acceptor <=> (8S)-3',8-Cyclo-7,8-dihydroguanosine 5'-triphosphate + 5'-Deoxyadenosine + L-Methionine + Acceptor (R09394, EC 4.1.99.22). Catalysed by GTP 3',8-cyclase: moaA (V1498_16505).
  (8S)-3',8-Cyclo-7,8-dihydroguanosine 5'-triphosphate <=> Precursor Z. (8S)-3',8-Cyclo-7,8-dihydroguanosine 5'-triphosphate + H2O <=> Precursor Z + Diphosphate (R11372, EC 4.6.1.17). Catalysed by cyclic pyranopterin monophosphate synthase: moaC (V1498_01555).
  L-Serine <=> Pyruvate. L-Serine <=> Pyruvate + Ammonia (R00220, EC 4.3.1.19). Catalysed by threonine dehydratase: ilvA.
  Glycine + Lipoylprotein <=> [Protein]-S8-aminomethyldihydrolipoyllysine + CO2 (R03425, EC 1.4.4.2). Catalysed by glycine cleavage system P protein (glycine dehydrogenase) subunit 1: gcvPA.
  [Protein]-S8-aminomethyldihydrolipoyllysine + Tetrahydrofolate <=> Dihydrolipoylprotein + 5,10-Methylenetetrahydrofolate + Ammonia (R04125, EC 2.1.2.10). Catalysed by glycine cleavage system T protein (aminomethyltransferase): gcvT.
  L-Arogenate <=> L-Phenylalanine. L-Arogenate <=> L-Phenylalanine + H2O + CO2 (R00691, EC 4.2.1.51). Catalysed by prephenate dehydratase: pheA.
  Starch <=> D-Glucose 1-phosphate. Starch + Orthophosphate <=> Amylose + D-Glucose 1-phosphate (R02111, EC 2.4.1.1). Catalysed by pullulanase: pulA (V1498_04740), pulA (V1498_16915).
  UDP-N-acetyl-alpha-D-glucosamine <=> UDP-N-acetyl-D-mannosamine (R00420, EC 5.1.3.14). Catalysed by UDP-N-acetylglucosamine 2-epimerase (non-hydrolysing): wecB (V1498_17530), wecB (V1498_21090).
  Hexadecanoic acid <=> Palmitoyl-CoA. ATP + Hexadecanoic acid + CoA <=> AMP + Palmitoyl-CoA + Diphosphate (R01280, EC 6.2.1.3). Catalysed by long-chain-fatty-acid---CoA ligase: V1498_16700.
  Ubiquinone + NADH + H+ => Ubiquinol + NAD+. Ubiquinone + NADH + H+ + 4 H+ <=> Ubiquinol + NAD+ + 4 H+ (R11945, EC 7.1.1.2). Catalysed by NADH-quinone oxidoreductase subunit H: nuoH (V1498_21010); NADH-quinone oxidoreductase subunit I: nuoI (V1498_21005); NADH-quinone oxidoreductase subunit K: nuoK (V1498_20995); NADH-quinone oxidoreductase subunit L: nuoL (V1498_20990); NADH-quinone oxidoreductase subunit N: nuoN (V1498_20980).
  D-Ribose 5-phosphate + D-Glyceraldehyde 3-phosphate + L-Glutamine <=> Pyridoxal phosphate. D-Ribose 5-phosphate + D-Glyceraldehyde 3-phosphate + L-Glutamine <=> Pyridoxal phosphate + L-Glutamate + 3 H2O + Orthophosphate (R10089, EC 4.3.3.6). Catalysed by pyridoxal 5'-phosphate synthase pdxS subunit: pdxS (V1498_01125); pyridoxal 5'-phosphate synthase pdxT subunit: pdxT (V1498_01120).
  2-Oxoadipate <=> Glutaryl-CoA. 2-Oxoadipate + CoA + NAD+ <=> Glutaryl-CoA + CO2 + NADH + H+ (R01933, EC 1.2.1.-). Catalysed by 2-oxoglutarate dehydrogenase E2 component (dihydrolipoamide succinyltransferase): odhB.
  Malonyl-[acyl-carrier protein] + Hexadecanoyl-[acp] <=> 3-Oxostearoyl-[acp]. Hexadecanoyl-[acp] + Malonyl-[acyl-carrier protein] <=> 3-Oxostearoyl-[acp] + Acyl-carrier protein + CO2 (R07762, EC 2.3.1.179). Catalysed by 3-oxoacyl-[acyl-carrier-protein] synthase II: fabF.
  (2E)-Octadecenoyl-[acp] <=> Octadecanoyl-[acyl-carrier protein]. (2E)-Octadecenoyl-[acp] + NADH + H+ <=> Octadecanoyl-[acyl-carrier protein] + NAD+ (R07765, EC 1.3.1.9). Catalysed by enoyl-[acyl-carrier protein] reductase I: fabI.
  CoA <=> Acyl-carrier protein. CoA + Apo-[acyl-carrier protein] <=> Adenosine 3',5'-bisphosphate + Acyl-carrier protein (R01625, EC 2.7.8.7). Catalysed by holo-[acyl-carrier protein] synthase: acpS (V1498_01350).
  Acetoacetyl-CoA <=> Acetoacetate. Succinyl-CoA + Acetoacetate <=> Succinate + Acetoacetyl-CoA (R00410, EC 2.8.3.5). Catalysed by 3-oxoacid CoA-transferase subunit A: V1498_10320.
  Propanoyl-CoA <=> Propanoyl phosphate. Propanoyl-CoA + Orthophosphate <=> Propanoyl phosphate + CoA (R00921, EC 2.3.1.8). Catalysed by phosphate acetyltransferase: pta.
  L-Glutamate <=> L-Glutamine. L-Glutamine + H2O <=> L-Glutamate + Ammonia (R00256, EC 3.5.1.2). Catalysed by glutaminase: glsA (V1498_02345); phosphoribosylformylglycinamidine synthase subunit PurQ / glutaminase: purQ.
  2-Oxoglutaramate <=> 2-Oxoglutarate. 2-Oxoglutaramate + H2O <=> 2-Oxoglutarate + Ammonia (R00269, EC 3.5.1.3). Catalysed by omega-amidase: V1498_15555.
  L-Glutamate <=> D-Glutamate (R00260, EC 5.1.1.3). Catalysed by glutamate racemase: racE (V1498_05430).
  (4R)-4-Hydroxy-2-oxoglutarate <=> L-erythro-4-Hydroxyglutamate. D-Aspartate + (4R)-4-Hydroxy-2-oxoglutarate <=> Oxaloacetate + L-erythro-4-Hydroxyglutamate (R05053, EC 2.6.1.21). Catalysed by D-alanine transaminase: dat (V1498_10550).
  Glyoxylate <=> Glycolate. Glycolate + Acceptor <=> Glyoxylate + Reduced acceptor (R00476, EC 1.1.99.14). Catalysed by glycolate dehydrogenase FAD-linked subunit: glcD.
  Pyridoxine <=> Pyridoxine phosphate. ATP + Pyridoxine <=> ADP + Pyridoxine phosphate (R01909, EC 2.7.1.35). Catalysed by pyridoxine kinase: pdxK (V1498_21385).
  L-Threonine <=> L-2-Amino-3-oxobutanoic acid. L-Threonine + NAD+ <=> L-2-Amino-3-oxobutanoic acid + NADH + H+ (R01465, EC 1.1.1.103). Catalysed by threonine 3-dehydrogenase: tdh (V1498_13930).
  Acetate <=> Acetyl adenylate. ATP + Acetate <=> Diphosphate + Acetyl adenylate (R00316, EC 6.2.1.1). Catalysed by acetyl-CoA synthetase: V1498_11095.
  Acetyl adenylate <=> Acetyl-CoA. Acetyl adenylate + CoA <=> AMP + Acetyl-CoA (R00236, EC 6.2.1.1). Catalysed by acetyl-CoA synthetase: V1498_11095.
  Pyruvate <=> Acetyl-CoA. Pyruvate + CoA + NAD+ <=> Acetyl-CoA + CO2 + NADH + H+ (R00209, EC 1.2.1.104). Catalysed by pyruvate dehydrogenase E1 component subunit alpha: pdhA (V1498_01865), pdhA (V1498_15165).
  Pyruvate <=> D-Alanine. D-Alanine + 2-Oxoglutarate <=> Pyruvate + D-Glutamate (R01148, EC 2.6.1.21). Catalysed by D-alanine transaminase: dat.
  Pyruvate <=> D-Alanine. D-Amino acid + Pyruvate <=> 2-Oxo acid + D-Alanine (R01344, EC 2.6.1.21). Catalysed by D-alanine transaminase: dat.
  Phosphoenolpyruvate <=> Pyruvate. Nucleoside triphosphate + Pyruvate <=> NDP + Phosphoenolpyruvate (R02320, EC 2.7.1.40). Catalysed by pyruvate kinase: pyk.
  Oxaloacetate <=> L-Aspartate. L-Aspartate + H2O + Oxygen <=> Oxaloacetate + Ammonia + Hydrogen peroxide (R00357, EC 1.4.3.16). Catalysed by L-aspartate oxidase: nadB.
  L-Threonine O-3-phosphate <=> D-1-Aminopropan-2-ol O-phosphate. L-Threonine O-3-phosphate <=> D-1-Aminopropan-2-ol O-phosphate + CO2 (R06530, EC 4.1.1.81). Catalysed by threonine-phosphate decarboxylase: cobD (V1498_12065).
  2-Oxoglutarate <=> Succinyl-CoA. 2-Oxoglutarate + CoA + NAD+ <=> Succinyl-CoA + CO2 + NADH + H+ (R08549, EC 1.2.1.105). Catalysed by 2-oxoglutarate dehydrogenase E1 component: sucA; 2-oxoglutarate dehydrogenase E2 component (dihydrolipoamide succinyltransferase): odhB.
  D-Glutamate <=> D-Glutamine. D-Glutamine + H2O <=> D-Glutamate + Ammonia (R01579, EC 3.5.1.2). Catalysed by glutaminase: glsA; phosphoribosylformylglycinamidine synthase subunit PurQ / glutaminase: purQ.
  2-Hydroxy-6-oxoocta-2,4,7-trienoate <=> 3-Vinylcatechol. 3-Vinylcatechol + Oxygen <=> 2-Hydroxy-6-oxoocta-2,4,7-trienoate (R05404, EC 1.13.11.2). Catalysed by catechol 2,3-dioxygenase: V1498_12175.
  2-Methylpropanoyl-CoA <=> 2-Methylprop-2-enoyl-CoA. 2-Methylpropanoyl-CoA + Acceptor <=> 2-Methylprop-2-enoyl-CoA + Reduced acceptor (R02661, EC 1.3.8.7). Catalysed by acyl-CoA dehydrogenase: V1498_18605.
  D-Phenylalanine <=> Phenylpyruvate. D-Phenylalanine + 2-Oxoglutarate <=> Phenylpyruvate + D-Glutamate (R01582, EC 2.6.1.21). Catalysed by D-alanine transaminase: dat.
  4-Hydroxyphenylacetate <=> 3,4-Dihydroxyphenylacetate. 4-Hydroxyphenylacetate + Oxygen + NADH + H+ <=> 3,4-Dihydroxyphenylacetate + NAD+ + H2O (R02698, EC 1.14.14.9). Catalysed by 4-hydroxyphenylacetate 3-monooxygenase: hpaB (V1498_07460).
  Mandelonitrile <=> Prunasin. Prunasin + H2O <=> Mandelonitrile + D-Glucose (R02558, EC 3.2.1.21). Catalysed by beta-glucosidase: V1498_12020.
  Prunasin <=> Amygdalin. Prunasin + D-Glucose <=> Amygdalin + H2O (R02985, EC 3.2.1.21). Catalysed by beta-glucosidase: V1498_12020.
  Quercetin <=> Isoquercitrin. Isoquercitrin + H2O <=> Quercetin + beta-D-Glucose (R13065, EC 3.2.1.21). Catalysed by beta-glucosidase: V1498_12020.
  Itaconate <=> Itaconyl-CoA. ATP + Itaconate + CoA <=> ADP + Orthophosphate + Itaconyl-CoA (R02404, EC 6.2.1.5). Catalysed by succinyl-CoA synthetase alpha subunit: sucD; succinyl-CoA synthetase beta subunit: sucC.
  Glycerone phosphate <=> Methylglyoxal. Glycerone phosphate <=> Methylglyoxal + Orthophosphate (R01016, EC 4.2.3.3). Catalysed by methylglyoxal synthase: mgsA (V1498_08075).
  GTP <=> Guanosine 3'-diphosphate 5'-triphosphate. ATP + GTP <=> AMP + Guanosine 3'-diphosphate 5'-triphosphate (R00429, EC 2.7.6.5). Catalysed by GTP diphosphokinase / guanosine-3',5'-bis(diphosphate) 3'-diphosphatase: V1498_05965.
  Guanosine 3',5'-bis(diphosphate) <=> GDP. Guanosine 3',5'-bis(diphosphate) + H2O <=> GDP + Diphosphate (R00336, EC 3.1.7.2). Catalysed by GTP diphosphokinase / guanosine-3',5'-bis(diphosphate) 3'-diphosphatase: V1498_05965.
  GDP <=> GTP. GTP + Pyruvate <=> GDP + Phosphoenolpyruvate (R00430, EC 2.7.1.40). Catalysed by pyruvate kinase: pyk.
  Guanine <=> GMP. GMP + Diphosphate <=> Guanine + 5-Phospho-alpha-D-ribose 1-diphosphate (R01229, EC 2.4.2.8). Catalysed by hypoxanthine phosphoribosyltransferase: hpt (V1498_00380).
